# Cardiolipin Biosynthesis CL(12:0/16:0/16:0/28:1(11Z)) (SMP0006373, PW007171)

Organism: Saccharomyces cerevisiae
Category: Metabolic

## Description
The biosynthesis of cardiolipin (CL) begins in the endoplasmic reticulum. Glycerone phosphate interacts with an NADPH resulting in the release of NADP and glycerol 3-phosphate. Glycerol 3-phosphate reacts with glycerol-3-phosphate O-acyltransferase resulting in the release of 1-acyl-sn-glycerol 3-phosphate (lysophosphatidic acid or LysoPA). The resulting compound reacts with an acyl-CoA via lysophosphatidate acyltransferase, resulting in the release of a phosphatidic acid (PA or 1,2-diacyl-sn-glycerol 3-phosphate). Phosphatidic acid is transported to the mitochondrial outer membrane. Once in, it gets transported into the mitochondrial inner membrane. The phosphatidic acid reacts with cytidine triphosphate through a phosphatidate cytidyltransferase resulting in the release of a CDP-diacylglycerol (CDP-DG). The resulting compound reacts with a glycerol 3-phosphate through a CDP-diacylglycerol-glycerol-3-phosphate 3-phosphatidyltransferase resulting in the release of cytidine monophosphate and phosphatidylglycerophosphate (PGP). PGP reacts with phosphatidylglycerophosphatase GEP4 resulting in the release of phosphatidylglycerol (PG). PG reacts with a CDP-DG through a cardiolipin synthase resulting in the release of CL and cytidine monophosphate. Cardiolipin remodelling begins with the removal of an acyl chain to form 1-monolysocardiolipin (1-MLCL) via the lipase Cld1p. This is followed by the enzyme Taz1p transferring an acyl chain from a phospholipid (e.g. phosphatidylcholine) to reform cardiolipin.

## Reactions and transport
1. Hydrogen Ion + Glycerone phosphate + NADPH => NADP + Glycerol 3-phosphate
2. (2E)-Hexadecenoyl-CoA + Glycerol 3-phosphate => Coenzyme A + 1-palmitoylglycerol 3-phosphate; enzyme: Glycerol-3-phosphate O-acyltransferase (GPT2, SCT1)
3. Palmityl-CoA + 1-palmitoylglycerol 3-phosphate => Coenzyme A + PA(12:0/16:0); enzyme: oleoyl-CoA: lysophosphatidate acyltransferase (LOA1, ALE1, TGL4, SLC1, TGL5)
4. Transport: PA(12:0/16:0) [Mitochondrial Outer Membrane] => PA(12:0/16:0) [Inner Membrane]; transporter: Ups1/Mdm35p heterodimer (UPS1, MDM35)
5. Transport: PA(12:0/16:0) [Endoplasmic Reticulum] => PA(12:0/16:0) [Mitochondrial Outer Membrane]; transporter: ERMES COMPLEX (MMM1, MDM12, MDM10, MDM34)
6. PA(12:0/16:0) + Cytidine triphosphate + Hydrogen Ion => CDP-DG(12:0/16:0) + Pyrophosphate; enzyme: Phosphatidate cytidylyltransferase (CDS1, TAM41); EC 2.7.7.41
7. CDP-DG(12:0/16:0) + Glycerol 3-phosphate => Cytidine monophosphate + PGP(16:0/16:0) + Hydrogen Ion; enzyme: CDP-diacylglycerol--glycerol-3-phosphate 3-phosphatidyltransferase (PGS1); EC 2.7.8.5
8. Water + PGP(16:0/16:0) => PG(16:0/16:0) + Phosphate; enzyme: Phosphatidylglycerophosphatase GEP4, mitochondrial (GEP4); EC 3.1.3.27
9. PG(16:0/16:0) + CDP-DG(16:0/28:1(11Z)) => Cytidine monophosphate + Hydrogen Ion + CL(12:0/16:0/16:0/28:1(11Z)); enzyme: Cardiolipin synthase (CMP-forming) (CRD1); EC 2.7.8.41
10. CL(12:0/16:0/16:0/28:1(11Z)) => CL(12:0/16:0/16:0/28:1(11Z)) (the change is not specified)
11. CL(12:0/16:0/16:0/28:1(11Z)) => 1-MLCL(0:0/12:0/16:0/16:0); enzyme: lipase Cldp1 (CENPK1137D_3078)
12. 1-MLCL(0:0/12:0/16:0/16:0) => 2-MLCL(12:0/16:0/16:0/0:0)
13. 2-MLCL(12:0/16:0/16:0/0:0) => 2-MLCL(12:0/16:0/16:0/0:0) (the change is not specified)
14. 2-MLCL(12:0/16:0/16:0/0:0) => CL(12:0/16:0/16:0/28:1(11Z)); enzyme: transacylase Taz1p (CENPK1137D_1833)

## Proteins
Glycerol-3-phosphate O-acyltransferase 2 (GPT2, P36148); Glycerol-3-phosphate O-acyltransferase 1 (SCT1, P32784); acyl-CoA:lyso-phospholipid acyltransferase (ALE1, Q08548); Probable 1-acyl-sn-glycerol-3-phosphate acyltransferase (SLC1, P33333); Lipase 4 (TGL4, P36165); Lysophosphatidic acid:oleoyl-CoA acyltransferase 1 (LOA1, Q06508); Lipase 5 (TGL5, Q12043); CDP-diacylglycerol--glycerol-3-phosphate 3-phosphatidyltransferase (PGS1, P25578); Phosphatidate cytidylyltransferase, mitochondrial (TAM41, P53230); Phosphatidylglycerophosphatase GEP4, mitochondrial (GEP4, P38812); Protein UPS1, mitochondrial (UPS1, Q05776); Mitochondrial distribution and morphology protein 34 (MDM34, P53083); Phosphatidate cytidylyltransferase (CDS1, P38221); Mitochondrial distribution and morphology protein 35 (MDM35, O60200); Maintenance of mitochondrial morphology protein 1 (MMM1, P41800); Mitochondrial distribution and morphology protein 10 (MDM10, P18409); Mitochondrial distribution and morphology protein 12 (MDM12, Q92328); Cardiolipin synthase (CMP-forming) (CRD1, Q07560); lipase Cldp1 (CENPK1137D_3078, N1P9W4); transacylase Taz1p (CENPK1137D_1833, N1NWI7)

## Metabolites
(2E)-Hexadecenoyl-CoA; 1-MLCL(0:0/12:0/16:0/16:0); 1-palmitoylglycerol 3-phosphate; 2-MLCL(12:0/16:0/16:0/0:0); CDP-DG(12:0/16:0); CDP-DG(16:0/28:1(11Z)); CL(12:0/16:0/16:0/28:1(11Z)); Coenzyme A; Cytidine monophosphate; Cytidine triphosphate; Glycerol 3-phosphate; Glycerone phosphate; Hydrogen Ion; NADP; NADPH; PA(12:0/16:0); PG(16:0/16:0); PGP(16:0/16:0); Palmityl-CoA; Phosphate; Pyrophosphate; Water